# Inositol phosphate metabolism - Bacillus velezensis UCMB5033
KEGG pathway bama00562
Organism: Bacillus velezensis UCMB5033 (Prokaryotes > Bacteria > Bacilli > Bacillus)
Derived from the reference map by orthology, which does not show that the pathway is active here.
Class: Metabolism > Carbohydrate metabolism

Reactions:
1D-myo-Inositol 3-phosphate => myo-Inositol. 1D-myo-Inositol 3-phosphate + H2O <=> myo-Inositol + Orthophosphate (R01187, EC 3.1.3.25). Catalysed by myo-inositol-1(or 4)-monophosphatase: RBAU_0175, suhB (RBAU_1434).
Inositol 1-phosphate => myo-Inositol. Inositol 1-phosphate + H2O <=> myo-Inositol + Orthophosphate (R01185, EC 3.1.3.25). Catalysed by myo-inositol-1(or 4)-monophosphatase: RBAU_0175, suhB.
myo-Inositol <=> 2,4,6/3,5-Pentahydroxycyclohexanone. myo-Inositol + NAD+ <=> 2,4,6/3,5-Pentahydroxycyclohexanone + NADH + H+ (R01183, EC 1.1.1.18). Catalysed by myo-inositol 2-dehydrogenase / D-chiro-inositol 1-dehydrogenase: iolG (RBAU_3799).
2,4,6/3,5-Pentahydroxycyclohexanone <=> 3D-3,5/4-Trihydroxycyclohexane-1,2-dione. 2,4,6/3,5-Pentahydroxycyclohexanone <=> 3D-3,5/4-Trihydroxycyclohexane-1,2-dione + H2O (R02782, EC 4.2.1.44). Catalysed by inosose dehydratase: iolE (RBAU_3801).
3D-3,5/4-Trihydroxycyclohexane-1,2-dione => 5-Deoxy-D-glucuronate. 3D-3,5/4-Trihydroxycyclohexane-1,2-dione + H2O <=> 5-Deoxy-D-glucuronate (R08603, EC 3.7.1.22). Catalysed by 3D-(3,5/4)-trihydroxycyclohexane-1,2-dione acylhydrolase (decyclizing): iolD (RBAU_3802).
5-Deoxy-D-glucuronate <=> 2-Deoxy-5-keto-D-gluconic acid (R08503, EC 5.3.1.30). Catalysed by 5-deoxy-glucuronate isomerase: iolB (RBAU_3804).
2-Deoxy-5-keto-D-gluconic acid => 2-Deoxy-5-keto-D-gluconic acid 6-phosphate. 2-Deoxy-5-keto-D-gluconic acid + ATP <=> 2-Deoxy-5-keto-D-gluconic acid 6-phosphate + ADP (R05661, EC 2.7.1.92). Catalysed by 5-dehydro-2-deoxygluconokinase: iolC (RBAU_3803).
2-Deoxy-5-keto-D-gluconic acid 6-phosphate => Glycerone phosphate + 3-Oxopropanoate. 2-Deoxy-5-keto-D-gluconic acid 6-phosphate <=> 3-Oxopropanoate + Glycerone phosphate (R05378, EC 4.1.2.29). Catalysed by 6-phospho-5-dehydro-2-deoxy-D-gluconate aldolase: iolJ (RBAU_3796).
3-Oxopropanoate => Acetyl-CoA. 3-Oxopropanoate + CoA + NAD+ <=> Acetyl-CoA + CO2 + NADH + H+ (R00705, EC 1.2.1.18, 1.2.1.27). Catalysed by malonate-semialdehyde dehydrogenase (acetylating) / methylmalonate-semialdehyde dehydrogenase: iolA (RBAU_3805).
3-Oxopropanoate => Acetyl-CoA. 3-Oxopropanoate + CoA + NADP+ <=> Acetyl-CoA + CO2 + NADPH + H+ (R00706, EC 1.2.1.18). Catalysed by malonate-semialdehyde dehydrogenase (acetylating) / methylmalonate-semialdehyde dehydrogenase: iolA.
Glycerone phosphate => D-Glyceraldehyde 3-phosphate. D-Glyceraldehyde 3-phosphate <=> Glycerone phosphate (R01015, EC 5.3.1.1). Catalysed by triosephosphate isomerase (TIM): tpiA (RBAU_3263).
myo-Inositol 4-phosphate => myo-Inositol. myo-Inositol 4-phosphate + H2O <=> myo-Inositol + Orthophosphate (R01186, EC 3.1.3.25). Catalysed by myo-inositol-1(or 4)-monophosphatase: RBAU_0175, suhB.
Phytic acid => D-myo-Inositol 1,2,4,5,6-pentakisphosphate. Phytic acid + H2O <=> D-myo-Inositol 1,2,4,5,6-pentakisphosphate + Orthophosphate (R03371, EC 3.1.3.8). Catalysed by 3-phytase: phy (RBAU_1934).
1D-chiro-Inositol <=> 1-Keto-D-chiro-inositol. 1D-chiro-Inositol + NAD+ <=> 1-Keto-D-chiro-inositol + NADH + H+ (R09951, EC 1.1.1.369). Catalysed by myo-inositol 2-dehydrogenase / D-chiro-inositol 1-dehydrogenase: iolG.
1-Keto-D-chiro-inositol <=> 2,4,6/3,5-Pentahydroxycyclohexanone (R09952, EC 5.3.99.11). Catalysed by 2-keto-myo-inositol isomerase: iolI (RBAU_3797).
scyllo-Inositol <=> 2,4,6/3,5-Pentahydroxycyclohexanone. scyllo-Inositol + NADP+ <=> 2,4,6/3,5-Pentahydroxycyclohexanone + NADPH + H+ (R09954, EC 1.1.1.371, 1.1.1.-). Catalysed by scyllo-inositol 2-dehydrogenase (NADP+): yvaA (RBAU_3203); scyllo-inositol 2-dehydrogenase (NADP+): yulF (RBAU_2952).
